Phenylobacterium-zucineum (paromita98/RECONSTRUCTION-OF-GENOME-SCALE-METABOLIC-MODEL): curcuminoid biosynthesis
Organism: Phenylobacterium zucineum
6 reactions and 9 genes.

1. 4-Coumarate:CoA ligase (AMP-forming) (rxn01182_c0), EC 6.2.1.12
   ATP + CoA + 4-Coumarate -> H+ + AMP + PPi + 4-Coumaroyl-CoA  (cytosol)
   Genes: NC_011144_1_1290457_1292223 or NC_011144_1_2892896_2891127 or NC_011144_1_2937175_2938998 or NC_011144_1_604156_602423
   KEGG R01616; MetaNetX MNXR94998

2. Caffeate:CoA ligase (AMP-forming) (rxn01427_c0), EC 6.2.1.12
   ATP + CoA + Caffeate -> H+ + AMP + PPi + Caffeoyl-CoA  (cytosol)
   Genes: NC_011144_1_1290457_1292223 or NC_011144_1_2892896_2891127 or NC_011144_1_2937175_2938998 or NC_011144_1_604156_602423
   KEGG R01943; MetaNetX MNXR96446

3. Ferulate:CoA ligase (AMP-forming) (rxn01571_c0), EC 6.2.1.12
   ATP + CoA + Ferulate -> H+ + AMP + PPi + Feruloyl-CoA  (cytosol)
   Genes: NC_011144_1_1290457_1292223 or NC_011144_1_1326487_1327887 or NC_011144_1_1526219_1527736 or NC_011144_1_2136872_2138410 or NC_011144_1_2881995_2880433 or NC_011144_1_2892896_2891127 or NC_011144_1_2937175_2938998 or NC_011144_1_3738622_3737087 or NC_011144_1_604156_602423
   KEGG R02194; MetaNetX MNXR99582

4. Sinapate:CoA ligase (AMP-forming) (rxn01590_c0), EC 6.2.1.12
   ATP + CoA + Sinapate -> H+ + AMP + PPi + Sinapoyl-CoA  (cytosol)
   Genes: NC_011144_1_1290457_1292223 or NC_011144_1_2892896_2891127 or NC_011144_1_2937175_2938998 or NC_011144_1_604156_602423
   KEGG R02221; MetaNetX MNXR107386

5. trans-Cinnamate:CoA ligase (AMP-forming) (rxn01613_c0), EC 6.2.1.12
   ATP + CoA + (E)-Cinnamate -> H+ + AMP + PPi + Cinnamoyl-CoA  (cytosol)
   Genes: NC_011144_1_1290457_1292223 or NC_011144_1_2892896_2891127 or NC_011144_1_2937175_2938998 or NC_011144_1_604156_602423
   KEGG R02255; MetaNetX MNXR107411

6. 4-coumarate:CoA ligase (AMP-forming) (rxn04437_c0), EC 6.2.1.12
   ATP + CoA + 5-Hydroxyferulate -> AMP + PPi + 5-Hydroxyferuloyl-CoA  (cytosol)
   Genes: NC_011144_1_1290457_1292223 or NC_011144_1_2892896_2891127 or NC_011144_1_2937175_2938998 or NC_011144_1_604156_602423
   KEGG R06583; MetaNetX MNXR110369

Genes: NC_011144_1_1290457_1292223, NC_011144_1_2892896_2891127, NC_011144_1_2937175_2938998, NC_011144_1_604156_602423, NC_011144_1_1326487_1327887, NC_011144_1_1526219_1527736, NC_011144_1_2136872_2138410, NC_011144_1_2881995_2880433, NC_011144_1_3738622_3737087